Cardiolipin Biosynthesis CL(i-12:0/i-18:0/a-17:0/i-12:0) (SMP0053061, PW053969)

Organism: Homo sapiens
Category: Disease

Reactions
1. NADH + Dihydroxyacetone phosphate + Hydrogen Ion => NAD + Glycerol 3-phosphate; catalyst: Glycerol-3-phosphate dehydrogenase [NAD(+)], cytoplasmic (GPD1)
2. Isododecanoyl-CoA + Glycerol 3-phosphate => Coenzyme A + LPA(i-12:0/0:0); catalyst: Glycerol-3-phosphate acyltransferase 1, mitochondrial (GPAM)
3. LPA(i-12:0/0:0) + Isooctadecanoyl-CoA => Coenzyme A + PA(i-12:0/i-18:0); catalyst: 1-acyl-sn-glycerol-3-phosphate acyltransferase epsilon (AGPAT5)
4. Cytidine triphosphate + PA(i-12:0/i-18:0) => CDP-DG(i-12:0/i-18:0) + Pyrophosphate; catalyst: Phosphatidate cytidylyltransferase 2 (CDS2); EC 2.7.7.41
5. CDP-DG(i-12:0/i-18:0) + Glycerol 3-phosphate => Cytidine monophosphate + PGP(i-12:0/i-18:0); catalyst: CDP-diacylglycerol--glycerol-3-phosphate 3-phosphatidyltransferase, mitochondrial (PGS1); EC 2.7.8.5
6. Water + PGP(i-12:0/i-18:0) => PG(i-12:0/i-18:0) + Phosphate; catalyst: Phosphatidylglycerophosphatase and protein-tyrosine phosphatase 1 (PTPMT1)
7. PG(i-12:0/i-18:0) + CDP-DG(a-17:0/i-12:0) => Cytidine monophosphate + CL(i-12:0/i-18:0/a-17:0/i-12:0); catalyst: Cardiolipin synthase (CRLS1)

Linked pathways
Glycolysis via Dihydroxyacetone phosphate

Proteins
Phosphatidate cytidylyltransferase 2 (CDS2, O95674); Cardiolipin synthase (CRLS1, Q9UJA2); CDP-diacylglycerol--glycerol-3-phosphate 3-phosphatidyltransferase, mitochondrial (PGS1, Q32NB8); Glycerol-3-phosphate acyltransferase 1, mitochondrial (GPAM, Q9HCL2); Glycerol-3-phosphate dehydrogenase [NAD(+)], cytoplasmic (GPD1, P21695); Phosphatidylglycerophosphatase and protein-tyrosine phosphatase 1 (PTPMT1, Q8WUK0); 1-acyl-sn-glycerol-3-phosphate acyltransferase epsilon (AGPAT5, Q9NUQ2)

Metabolites
CDP-DG(a-17:0/i-12:0); CDP-DG(i-12:0/i-18:0); CL(i-12:0/i-18:0/a-17:0/i-12:0); Coenzyme A; Cytidine monophosphate; Cytidine triphosphate; Dihydroxyacetone phosphate; Glycerol 3-phosphate; Hydrogen Ion; Isododecanoyl-CoA; Isooctadecanoyl-CoA; LPA(i-12:0/0:0); NAD; NADH; PA(i-12:0/i-18:0); PG(i-12:0/i-18:0); PGP(i-12:0/i-18:0); Phosphate; Pyrophosphate; Water

Description
Cardiolipin (CL) is an important component of the inner mitochondrial membrane where it constitutes about 20% of the total lipid composition. It is essential for the optimal function of numerous enzymes that are involved in mitochondrial energy metabolism. (Wikipedia) Cardiolipin biosynthesis occurs mainly in the mitochondria, but there also exists an alternative synthesis route for CDP-diacylglycerol that takes place in the endoplasmic reticulum. This second route may supplement this pathway. All membrane-localized enzymes are coloured dark green in the image. First, dihydroxyacetone phosphate (or glycerone phosphate) from glycolysis is used by the cytosolic enzyme glycerol-3-phosphate dehydrogenase [NAD(+)] to synthesize sn-glycerol 3-phosphate. Second, the mitochondrial outer membrane enzyme glycerol-3-phosphate acyltransferase esterifies an acyl-group to the sn-1 position of sn-glycerol 3-phosphate to form 1-acyl-sn-glycerol 3-phosphate (lysophosphatidic acid or LPA). Third, the enzyme 1-acyl-sn-glycerol-3-phosphate acyltransferase converts LPA into phosphatidic acid (PA or 1,2-diacyl-sn-glycerol 3-phosphate) by esterifying an acyl-group to the sn-2 position of the glycerol backbone. PA is then transferred to the inner mitochondrial membrane to continue cardiolipin synthesis. Fourth, magnesium-dependent phosphatidate cytidylyltransferase catalyzes the conversion of PA into CDP-diacylglycerol. Fifth, CDP-diacylglycerol--glycerol-3-phosphate 3-phosphatidyltransferase synthesizes phosphatidylglycerophosphate (PGP). Sixth, phosphatidylglycerophosphatase and protein-tyrosine phosphatase dephosphorylates PGP to form phosphatidylglycerol (PG). Last, cardiolipin synthase catalyzes the synthesis of cardiolipin by transferring a phosphatidyl group from a second CDP-diacylglycerol to PG. It requires a divalent metal cation cofactor. Newly synthesized cardiolipins undergo remodeling, a process carried out by the enzyme tafazzin. A mutated tafazzin gene disrupts this post-synthetic remodeling and causes Barth syndrome (BTHS), an X-linked human disease (PMID: 16973164). BTHS patients seem to lack acyl specificity and consequently, many potential cardiolipin species can exist (PMID: 16226238).

References
PMID 16678169, PMID 21173190, PMID 22409430, PMID 18238778, PMID 16460752, PMID 24549054, PMID 7772607, PMID 14702039, PMID 17974005